A KEGG organism pathway
Organism: Constantimarinum furrinae (Prokaryotes > Bacteria > Bacteroidota > Constantimarinum)
Genes are placed on KEGG's reference pathway by orthology. The organism may not use every step.
Only part of this genome's gene assignments is listed here.

Reactions:
- Sulfate => Adenylyl sulfate. ATP + Sulfate <=> Diphosphate + Adenylyl sulfate (R00529, EC 2.7.7.4). Catalysed by sulfate adenylyltransferase subunit 1: ALE3EI_2419; sulfate adenylyltransferase subunit 2: ALE3EI_2420.
- Adenylyl sulfate => 3'-Phosphoadenylyl sulfate. ATP + Adenylyl sulfate <=> ADP + 3'-Phosphoadenylyl sulfate (R00509, EC 2.7.1.25). Catalysed by adenylylsulfate kinase: ALE3EI_2421.

This pathway is Sulfur cycle - Constantimarinum furrinae.
KEGG pathway alti01320
Class: Pathway map

Sulfur is one of the six most common chemical elements CHNOPS that constitute living organisms. This map shows a biogeochemical cycle of sulfur compounds and how different microorganisms are responsible for chemical transformations under different environments including atmospheric, hydrospheric and lithospheric environments. Details of chemical reactions and responsible enzymes are shown in map00920 for Sulfur metabolism. Here chemical transformations are represented by KEGG modules, including sulfur reduction from elemental sulfur to hydrogen sulfide by sulfur-reducing bacteria and archaea, sulfide oxidation from hydrogen sulfide to elemental sulfur by sulfur-oxidizing phototrophs, sulfur oxidataion from thiosulfate to sulfate by sulfur-oxidizing chemotrophs, dissimilatory sulfate reduction by sulfate-reducing bacteria and archaea, and assimilatory sulfate reduction by both prokaryotes and eukaryotes excluding animals.
